One subsystem of D3R19 (sirno/niche_expansion_data), a genome-scale metabolic model of an organism or community that the file does not name: 3 reactions and 2 genes.
The model file names no subsystems; reactions are grouped by the subsystem or pathway that their identifiers have in BiGG, VMH, KEGG or MetaCyc, so a group may be only a fragment of its pathway.

1. Mannose 1 phosphate guanylyltransferase, EC 2.7.7.13
   GTP + H+ + D-Mannose 1-phosphate => GDP-D-mannose + Diphosphate  (cytosol)
   Genes: SEED_fig_6666666_289145_peg_1505

2. L-rhamnose transport via proton symport
   H+ [extracellular space] + L-Rhamnose [extracellular space] => H+ [cytosol] + L-Rhamnose [cytosol]

3. D sorbitol dehydrogenase  D fructose producing, EC 1.1.1.15
   NAD+ + D-Sorbitol => D-Fructose + H+ + NADH  (cytosol)
   Genes: SEED_fig_6666666_289145_peg_2310

Subsystem: Fructose and mannose metabolism